One subsystem of 1408452.3 (emmamglass/ProbioticsAndWomensHealth), a genome-scale metabolic model of Mycobacterium genavense ATCC 51234: 87 reactions and 146 genes.
The model file names no subsystems; reactions are grouped by the subsystem or pathway that their identifiers have in BiGG, VMH, KEGG or MetaCyc, so a group may be only a fragment of its pathway.
Identifiers like gct:GC56T3_0826 are KEGG genes, often of other species, which seem to stand in for this genome's matching genes.

1. GTP diphosphohydrolase (diphosphate-forming), EC 3.6.1.19, 3.6.1.8
   GTP + H2O => GMP + PPi + 2 H+  (cytosol)
   Genes: gct:GC56T3_0826 or mshg:MSG_03631 or mfj:MFLOJ_46790

2. Guanylate Kinase, EC 2.7.4.8
   ATP + H+ + GMP <=> ADP + GDP  (cytosol)
   Genes: pvn:A7sIIA15_03470 or mpa:MAP_1123

3. 5'-AMP nucleotidase, EC 3.1.3.5
   H2O + GMP <=> Phosphate + Guanosine  (cytosol)
   Genes: bana:BARAN1_0251 or gee:GM3708_2048 or abaw:D5400_19580

4. Guanosine ribohydrolase, EC 3.2.2.1
   H2O + Guanosine <=> Guanine + beta-D-Ribofuranose  (cytosol)
   Genes: mfj:MFLOJ_23310

5. Deoxyguanosine:orthophosphate ribosyltransferase, EC 2.4.2.1, 2.4.2.4
   Guanine + deoxyribose-1-phosphate => Deoxyguanosine + Phosphate  (cytosol)
   Genes: mfj:MFLOJ_22630

6. dGTP triphosphohydrolase, EC 3.1.5.1
   H2O + dGTP <=> Triphosphate + Deoxyguanosine + H+  (cytosol)
   Genes: mfj:MFLOJ_53800

7. Purine Nucleoside Phosphorylase, EC 2.4.2.1, 2.4.2.15
   Guanine + Ribose 1-phosphate => Guanosine + Phosphate  (cytosol)
   Genes: mfj:MFLOJ_22630

8. Diphosphate 5-Phospho-Alpha-D-Ribosyltransferase, EC 2.4.2.22, 2.4.2.7, 2.4.2.8
   PRPP + Guanine => PPi + H+ + GMP  (cytosol)
   Genes: syf:Synpcc7942_2454 or mfj:MFLOJ_40020 or mfj:MFLOJ_12850 or mxe:MYXE_04530

9. Guanine Deaminase, EC 3.5.4.3
   H2O + H+ + Guanine => NH3 + XAN  (cytosol)
   Genes: mfj:MFLOJ_29830 or mchi:AN480_03390

10. Xanthosine:Orthophosphate Ribosyltransferase, EC 2.4.2.-, 2.4.2.1
   XAN + Ribose 1-phosphate => Xanthosine + Phosphate  (cytosol)
   Genes: mfj:MFLOJ_22630

11. RXN0-363, EC 3.2.2.1, 3.2.2.8
   H2O + Xanthosine <=> D-Ribose + XAN  (cytosol)
   Genes: mfj:MFLOJ_23310

12. Xanthine Dehydrogenase, EC 1.1.1.204, 1.17.1.4
   H2O + NAD + XAN <=> Urate + NADH + H+  (cytosol)
   Genes: amq:AMETH_3082 or sxi:SXIM_02180

13. Urate,Nadh:Oxygen Oxidoreductase (5-Hydroxyisourate Forming), EC 1.14.13.113
   NADH + O2 + H+ + Urate => 5-Hydroxyisourate + H2O + NAD  (cytosol)
   Genes: gmr:GmarT_00540 or tpty:NCTC11468_01923 or mfj:MFLOJ_07250 or cfus:CYFUS_007428

14. Hypoxanthine:Nad+ Oxidoreductase, EC 1.17.1.4
   H2O + NAD + HYXN <=> NADH + H+ + XAN  (cytosol)
   Genes: amq:AMETH_3082 or sxi:SXIM_02180

15. Xmp:Pyrophosphate Phosphoribosyltransferase, EC 2.4.2.22, 2.4.2.8
   PRPP + XAN => PPi + H+ + XMP  (cytosol)
   Genes: mfj:MFLOJ_40020 or mxe:MYXE_04530

16. IMP dehydrogenase, EC 1.1.1.205
   H2O + NAD + IMP <=> NADH + H+ + XMP  (cytosol)
   Genes: cau:Caur_0616 or pdj:D0907_03955 or mfj:MFLOJ_23490 or mfj:MFLOJ_23500 or mfv:Mfer_0194 or mfj:MFLOJ_06250

17. Xanthosine 5'-Phosphate Phosphohydrolase, EC 3.1.3.5
   H2O + XMP => Phosphate + Xanthosine  (cytosol)
   Genes: bana:BARAN1_0251 or gee:GM3708_2048 or abaw:D5400_19580

18. Gmp Synthetase, EC 6.3.4.1, 6.3.5.2
   ATP + NH3 + XMP => PPi + AMP + 3 H+ + GMP  (cytosol)
   Genes: mfj:MFLOJ_23360

19. GMP synthase, EC 6.3.5.2
   H2O + ATP + L-Glutamine + XMP => PPi + AMP + L-Glutamate + 3 H+ + GMP  (cytosol)
   Genes: mfj:MFLOJ_23360

20. Inosinase, EC 3.2.2.1, 3.2.2.2
   H2O + Inosine <=> HYXN + beta-D-Ribofuranose  (cytosol)
   Genes: mfj:MFLOJ_23310

21. Inosine:Phosphate Alpha-D-Ribosyltransferase, EC 2.4.2.1, 2.4.2.15
   HYXN + Ribose 1-phosphate => Inosine + Phosphate  (cytosol)
   Genes: mfj:MFLOJ_22630

22. 5'-AMP nucleotidase, EC 3.1.3.5, 3.1.3.99
   H2O + IMP <=> Phosphate + Inosine  (cytosol)
   Genes: bana:BARAN1_0251 or gee:GM3708_2048 or abaw:D5400_19580

23. Adenosine Deaminase, EC 3.5.4.4
   H2O + H+ + Adenosine <=> NH3 + Inosine  (cytosol)
   Genes: mfj:MFLOJ_22750

24. Deoxyinosine:orthophosphate ribosyltransferase, EC 2.4.2.1, 2.4.2.4
   HYXN + deoxyribose-1-phosphate => Deoxyinosine + Phosphate  (cytosol)
   Genes: mfj:MFLOJ_22630

25. Deoxyadenosine Aminohydrolase, EC 3.5.4.4
   H2O + H+ + Deoxyadenosine <=> NH3 + Deoxyinosine  (cytosol)
   Genes: mfj:MFLOJ_22750

26. Hypoxanthine Phosphoribosyltransferase, EC 2.4.2.8
   PRPP + HYXN => PPi + H+ + IMP  (cytosol)
   Genes: mfj:MFLOJ_40020 or mxe:MYXE_04530

27. ADENYLOSUCCINATE-SYNTHASE-RXN, EC 6.3.4.4
   GTP + L-Aspartate + IMP => Adenylosuccinate + Phosphate + GDP + 2 H+  (cytosol)
   Genes: mshg:MSG_00584

28. 6-N-(1,2-dicarboxyethyl)AMP AMP-lyase, EC 4.3.2.2
   Adenylosuccinate <=> AMP + Fumarate  (cytosol)
   Genes: mfj:MFLOJ_41950

29. 6-N-(1,2-Dicarboxyethyl)Amp Amp-Lyase, EC 4.3.2.2
   SAICAR <=> Fumarate + AICAR  (cytosol)
   Genes: mfj:MFLOJ_41950

30. 10-Formyltetrahydrofolate:5'-phosphoribosyl-5-amino-4-, EC 2.1.2.3
   10-Formyltetrahydrofolate + AICAR <=> FAICAR + Tetrahydrofolate  (cytosol)
   Genes: mfj:MFLOJ_45750

31. Phosphoribosylglycinamide Formyltransferase, EC 2.1.2.2
   10-Formyltetrahydrofolate + GAR <=> H+ + Tetrahydrofolate + N-Formyl-GAR  (cytosol)
   Genes: mfj:MFLOJ_29010 or mfj:MFLOJ_45740

32. Phosphoribosylformylglycinamidine Synthase, EC 6.3.5.3
   H2O + ATP + L-Glutamine + N-Formyl-GAR => ADP + Phosphate + L-Glutamate + H+ + 5'-Phosphoribosylformylglycinamidine  (cytosol)
   Genes: hco:LOKO_01542 or taci:TDSAC_1210 or phar:NCTC13077_01589

33. Phosphoribosylformylglycinamidine Cyclo-Ligase, EC 6.3.3.1
   5'-Phosphoribosylformylglycinamidine + ATP <=> ADP + Phosphate + H+ + AIR  (cytosol)
   Genes: mfj:MFLOJ_42450

34. 5-Amino-1-(5-Phospho-D-Ribosyl)Imidazole:Carbon-Dioxide Ligase (Adp-Forming), EC 6.3.4.18
   AIR + ATP + H2CO3 => 5-phosphoribosyl-5-carboxyaminoimidazole + ADP + Phosphate + 2 H+  (cytosol)
   Genes: mfj:MFLOJ_22260

35. IMP 1,2-hydrolase (decyclizing), EC 2.1.2.3, 3.5.4.10
   FAICAR => H2O + IMP  (cytosol)
   Genes: mfj:MFLOJ_45750

36. N-Ribosyladenine Ribohydrolase, EC 3.2.2.1, 3.2.2.7
   H2O + Adenosine <=> Adenine + beta-D-Ribofuranose  (cytosol)
   Genes: mfj:MFLOJ_23310

37. Purine Nucleoside Phosphorylase, EC 2.4.2.1
   Adenosine + Phosphate <=> Adenine + Ribose 1-phosphate  (cytosol)
   Genes: mfj:MFLOJ_22630

38. Deoxyadenosine:orthophosphate ribosyltransferase, EC 2.4.2.1
   Adenine + deoxyribose-1-phosphate => Deoxyadenosine + Phosphate  (cytosol)
   Genes: mfj:MFLOJ_22630

39. ADENPRIBOSYLTRAN-RXN, EC 2.4.2.7, 2.4.2.8
   PRPP + Adenine => PPi + AMP + H+  (cytosol)
   Genes: syf:Synpcc7942_2454 or mfj:MFLOJ_40020 or mfj:MFLOJ_12850 or mxe:MYXE_04530

40. Adenylate Cyclase, Nucleus, EC 4.6.1.1
   ATP => cAMP + PPi + H+  (cytosol)
   Genes: lej:ETW24_18910 or lep:Lepto7376_4199 or mmic:RN08_1798 or pgl:PGA2_c31880 or beba:BWI17_07395 or lep:Lepto7376_3062 or mfj:MFLOJ_09710 or fri:FraEuI1c_6737 or rpm:RSPPHO_00932 or ssan:NX02_18145 or aba:Acid345_2395 or mfj:MFLOJ_05680 or mfj:MFLOJ_49290 or sil:SPO3455 or mli:MULP_04547 or rhl:LPU83_pLPU83d0820 or nog:GKE62_09715 or mfj:MFLOJ_47380 or msa:Mycsm_03915 or mmc:Mmcs_1543 or spkc:KC8_06955 or lfs:HFV01_24045 or mfj:MFLOJ_39860 or mxa:MXAN_4545 or sedi:EBB79_24325 or mshg:MSG_02284 or mter:4434518_01034 or mfj:MFLOJ_50180 or mfj:MFLOJ_08180 or msm:MSMEG_0228 or bof:FQV39_14950 or sok:D0B54_19505 or mets:DK389_24730 or rbm:TEF_07415 or oxy:HCG48_15465 or msl:Msil_1887 or ter:Tery_3412 or emx:FKV68_21460 or rca:Rcas_2253 or msm:MSMEG_3780 or bok:DM82_134

41. Adenosine 3',5'-Phosphate 5'-Nucleotidohydrolase, Nucleus, EC 3.1.4.17, 3.1.4.53
   H2O + cAMP => AMP + H+  (cytosol)
   Genes: fsy:FsymDg_3445 or gba:J421_5144 or nfa:NFA_6820 or stre:GZL_08358

42. Guanylate Cyclase, Nucleus, EC 4.6.1.1, 4.6.1.2
   GTP => cGMP + PPi + H+  (cytosol)
   Genes: lej:ETW24_18910 or lep:Lepto7376_4199 or mmic:RN08_1798 or pgl:PGA2_c31880 or beba:BWI17_07395 or lep:Lepto7376_3062 or mfj:MFLOJ_09710 or fri:FraEuI1c_6737 or rpm:RSPPHO_00932 or ssan:NX02_18145 or aba:Acid345_2395 or mfj:MFLOJ_05680 or mfj:MFLOJ_49290 or sil:SPO3455 or mli:MULP_04547 or rhl:LPU83_pLPU83d0820 or nog:GKE62_09715 or mfj:MFLOJ_47380 or msa:Mycsm_03915 or mmc:Mmcs_1543 or spkc:KC8_06955 or lfs:HFV01_24045 or mfj:MFLOJ_39860 or mxa:MXAN_4545 or sedi:EBB79_24325 or mshg:MSG_02284 or mter:4434518_01034 or mfj:MFLOJ_50180 or mfj:MFLOJ_08180 or msm:MSMEG_0228 or bof:FQV39_14950 or sok:D0B54_19505 or mets:DK389_24730 or rbm:TEF_07415 or oxy:HCG48_15465 or msl:Msil_1887 or ter:Tery_3412 or emx:FKV68_21460 or rca:Rcas_2253 or msm:MSMEG_3780 or bok:DM82_134

43. Adp-Ribose Pyrophosphatase, EC 3.6.1.-, 3.6.1.13, 3.6.1.21
   ADPribose + H2O => AMP + 2 H+ + ribose-5-phosphate  (cytosol)
   Genes: rli:RLO149_c040710 or sals:SLNWT_0596 or drm:Dred_1901 or ape:APE_2080.1

44. APS:ATP adenylyltransferase, EC 2.7.7.53
   APS + ATP => Sulfate + AppppA + H+  (cytosol)
   Genes: plap:EAO79_07060 or apb:SAR116_1362 or mmal:CKJ54_13250 or mfj:MFLOJ_13130

45. P1,P4-Bis(5'-Adenosyl)-Tetraphosphate Adenylohydrolase, EC 3.6.1.17, 3.6.1.61
   H2O + AppppA <=> ATP + AMP + H+  (cytosol)
   Genes: tco:Theco_2395 or tth:TT_C1859

46. ADP:ATP adenylyltransferase, EC 2.7.7.53
   ATP + ADP => Phosphate + H+ + AppppA  (cytosol)
   Genes: plap:EAO79_07060 or apb:SAR116_1362 or mmal:CKJ54_13250 or mfj:MFLOJ_13130

47. Sulfate Adenylyltransferase, EC 2.7.7.4
   PPi + APS => ATP + Sulfate  (cytosol)
   Genes: mshg:MSG_03820 or mno:Mnod_1799 or bomb:GT348_07960 or mfj:MFLOJ_48440 or bgq:X265_06795 or mfj:MFLOJ_49620 or mfj:MFLOJ_49630 or pmob:HG718_01310 or bbt:BBta_6984 or pcay:FRD00_13355 or aol:S58_11700

48. Adenylylsulfate Kinase, EC 2.7.1.25
   ATP + APS <=> ADP + 3-phosphoadenylylsulfate + H+  (cytosol)
   Genes: mshg:MSG_03820 or bomb:GT348_07960 or bgq:X265_06795 or mfj:MFLOJ_49630 or pmob:HG718_01310 or bbt:BBta_6984 or pcay:FRD00_13355 or aol:S58_11700

49. 2'-Deoxyguanosine 5'-diphosphate:oxidized-thioredoxin, EC 1.17.4.1
   GDP + trdrd <=> dGDP + H2O + trdox  (cytosol)
   Genes: pzi:CWO85_01355 or mfj:MFLOJ_30730 or mfj:MFLOJ_30800 or mkr:MKOR_38700 or mxe:MYXE_34590 or mid:MIP_07333 or mfj:MFLOJ_18070

50. Dgmp Phosphotransferase, EC 2.7.4.12, 2.7.4.8
   ATP + H+ + dGMP <=> ADP + dGDP  (cytosol)
   Genes: pvn:A7sIIA15_03470 or mpa:MAP_1123

51. Dgdp Phosphotransferase, EC 2.7.4.6
   ATP + dGDP <=> ADP + dGTP  (cytosol)
   Genes: mfj:MFLOJ_52350

52. 2'-Deoxyguanosine 5'-triphosphate diphosphohydrolase, EC 3.6.1.-, 3.6.1.19
   dGTP + H2O => dGMP + PPi + 2 H+  (cytosol)
   Genes: gct:GC56T3_0826 or mshg:MSG_03631 or mfj:MFLOJ_46790

53. 2'-Deoxyguanosine 5'-monophosphate phosphohydrolase, EC 3.1.3.5
   H2O + dGMP => Phosphate + Deoxyguanosine  (cytosol)
   Genes: bana:BARAN1_0251 or gee:GM3708_2048 or abaw:D5400_19580

54. dATP:pyruvate O2-phosphotransferase, EC 2.7.1.40
   Phosphoenolpyruvate + H+ + dGDP <=> Pyruvate + dGTP  (cytosol)
   Genes: mfj:MFLOJ_09790 or mlp:MLM_2537

55. GTP:pyruvate 2-O-phosphotransferase, EC 2.7.1.40
   GDP + Phosphoenolpyruvate + H+ <=> Pyruvate + GTP  (cytosol)
   Genes: mfj:MFLOJ_09790 or mlp:MLM_2537

56. dATP:pyruvate 2-O-phosphotransferase, EC 2.7.1.40
   Phosphoenolpyruvate + H+ + dADP <=> Pyruvate + dATP  (cytosol)
   Genes: mfj:MFLOJ_09790 or mlp:MLM_2537

57. Dadp Phosphotransferase, EC 2.7.4.6
   ATP + dADP <=> dATP + ADP  (cytosol)
   Genes: mfj:MFLOJ_52350

58. 2'-Deoxyadenosine 5'-diphosphate:oxidized-thioredoxin, EC 1.17.4.1
   ADP + trdrd <=> dADP + H2O + trdox  (cytosol)
   Genes: pzi:CWO85_01355 or mfj:MFLOJ_30730 or mfj:MFLOJ_30800 or mkr:MKOR_38700 or mxe:MYXE_34590 or mid:MIP_07333 or mfj:MFLOJ_18070

59. Atp:Damp Phosphotransferase, EC 2.7.4.11, 2.7.4.3
   dAMP + ATP + H+ <=> ADP + dADP  (cytosol)
   Genes: mfj:MFLOJ_25210

60. P1,P4-Bis(5'-nucleosyl)-tetraphosphate nucleotidohydrolase, EC 3.6.1.17
   XppppX + H2O => H+ + XMP + XTP  (cytosol)
   Genes: tth:TT_C1859

61. XTP pyrophosphohydrolase, EC 3.6.1.-, 3.6.1.19, 3.6.1.66
   XTP + H2O => XMP + PPi + 2 H+  (cytosol)
   Genes: gct:GC56T3_0826 or mshg:MSG_03631 or mfj:MFLOJ_46790

62. Bis(5'-Nucleosyl)-Tetraphosphatase (Asymmetrical), EC 3.6.1.17
   GppppG + H2O => GTP + H+ + GMP  (cytosol)
   Genes: tth:TT_C1859

63. 3.6.4.9-RXN, EC 3.6.1.15, 3.6.1.3, 3.6.1.5
   H2O + ATP => ADP + Phosphate + H+  (cytosol)
   Genes: mana:MAMMFC1_02834 or aaxa:NCTC10138_00241 or pfib:PI93_011165 or mfj:MFLOJ_33450 or kfv:AS188_15170 or tuz:TUZN_1010 or gps:C427_1952 or pzu:PHZ_p0146 or cup:BKK80_22085 or nga:Ngar_c22130 or cfm:BJL90_02685 or mft:XA26_40940 or mshg:MSG_03145 or cap:CLDAP_21170 or noa:BKM31_17980

64. 1-(5'-Phosphoribosyl)-5-Amino-4-Imidazolecarboxamide:Pyrophosphate Phosphoribosyltransferase, EC 2.4.2.7
   5-Amino-4-imidazolecarboxyamide + PRPP => AICAR + PPi + H+  (cytosol)
   Genes: syf:Synpcc7942_2454 or mfj:MFLOJ_12850

65. Adenylokinase, EC 2.7.4.3
   ATP + AMP + H+ <=> 2 ADP  (cytosol)
   Genes: mfj:MFLOJ_25210

66. ATP:IDP phosphotransferase, EC 2.7.4.6
   ATP + IDP <=> ADP + ITP  (cytosol)
   Genes: mfj:MFLOJ_52350

67. Inosine 5'-triphosphate pyrophosphohydrolase, EC 3.6.1.-, 3.6.1.19, 3.6.1.8
   ITP + H2O => IMP + PPi + 2 H+  (cytosol)
   Genes: gct:GC56T3_0826 or mshg:MSG_03631 or mfj:MFLOJ_46790

68. ATP:ADP phosphatransferase
   =>
   Genes: mfj:MFLOJ_52350 Closed in the default model.

69. Gdp Phosphotransferase, EC 2.7.4.6
   ATP + GDP <=> ADP + GTP  (cytosol)
   Genes: mfj:MFLOJ_52350

70. Atp:Didp Phosphotransferase, EC 2.7.4.6
   dIDP + ATP <=> dITP + ADP  (cytosol)
   Genes: mfj:MFLOJ_52350

71. 2'-Deoxyinosine-5'-triphosphate pyrophosphohydrolase, EC 3.6.1.-, 3.6.1.19
   dITP + H2O => dIMP + PPi + 2 H+  (cytosol)
   Genes: gct:GC56T3_0826 or mshg:MSG_03631 or mfj:MFLOJ_46790

72. Phosphoribosylaminoimidazole-Succinocarboxamide Synthetase, EC 6.3.2.6
   5'-Phosphoribosyl-4-carboxy-5-aminoimidazole + ATP + L-Aspartate => SAICAR + ADP + Phosphate + 2 H+  (cytosol)
   Genes: pra:PALO_01055 or mfj:MFLOJ_41980

73. 5-carboxyamino-1-(5-phospho-D-ribosyl)imidazole carboxymutase, EC 5.4.99.18
   5'-Phosphoribosyl-4-carboxy-5-aminoimidazole => H+ + 5-phosphoribosyl-5-carboxyaminoimidazole  (cytosol)
   Genes: mfj:MFLOJ_22250

74. 5'-Nucleotidase, EC 3.1.3.5
   H2O + AMP => Phosphate + Adenosine  (cytosol)
   Genes: bana:BARAN1_0251 or gee:GM3708_2048 or abaw:D5400_19580

75. ADENOSINE-KINASE-RXN, EC 2.7.1.20, 2.7.1.74
   ATP + Adenosine => ADP + AMP + H+  (cytosol)
   Genes: mfj:MFLOJ_01160

76. 2'-Deoxyadenosine 5'-monophosphate phosphohydrolase, EC 3.1.3.5
   H2O + dAMP => Phosphate + Deoxyadenosine  (cytosol)
   Genes: bana:BARAN1_0251 or gee:GM3708_2048 or abaw:D5400_19580

77. Ureidoglycine Aminohydrolase, EC 3.5.3.-, 3.5.3.26
   Ureidoglycine + H2O => NH3 + Ureidoglycolate  (cytosol)
   Genes: rpon:G3256_01580

78. Ureidoglycolase, EC 4.3.2.3
   Ureidoglycolate <=> Glyoxalate + Urea  (cytosol)
   Genes: pig:EGT29_18240

79. 2',3'-Cyclic GMP 3'-nucleotidohydrolase, EC 3.1.4.16
   2',3'-Cyclic GMP + H2O <=> Gp + H+  (cytosol)
   Genes: gee:GM3708_2048

80. 3'-nucleotidase (GMP), EC 3.1.3.6
   H2O + Gp => Phosphate + Guanosine  (cytosol)
   Genes: gee:GM3708_2048

81. 2',3'-Cyclic AMP 3'-nucleotidohydrolase, EC 3.1.4.16
   2',3'-Cyclic AMP + H2O <=> 3'-AMP + H+  (cytosol)
   Genes: gee:GM3708_2048

82. 3'-Adenosine monophosphate phosphohydrolase, EC 3.1.3.6
   H2O + 3'-AMP => Phosphate + Adenosine  (cytosol)
   Genes: gee:GM3708_2048

83. Gtp Diphosphokinase, EC 2.7.6.5
   ATP + GTP <=> AMP + 2 H+ + Guanosine 5'-triphosphate,3'-diphosphate  (cytosol)
   Genes: mfj:MFLOJ_12840

84. Guanosine-5'-Triphosphate,3'-Diphosphate Pyrophosphatase, EC 3.6.1.11, 3.6.1.40
   Guanosine 5'-triphosphate,3'-diphosphate + H2O => Guanosine 3',5'-bis(diphosphate) + Phosphate + H+  (cytosol)
   Genes: mfj:MFLOJ_27590 or crd:CRES_1615 or mfj:MFLOJ_46840

85. Guanosine-3',5'-bis(diphosphate) 3'-pyrophosphohydrolase, EC 3.1.7.2
   H2O + Guanosine 3',5'-bis(diphosphate) => PPi + GDP  (cytosol)
   Genes: mfj:MFLOJ_12840

86. Glutamine Ribosylpyrophosphate 5-Phosphate Amidotransferase, EC 2.4.2.14
   H2O + L-Glutamine + PRPP => PPi + L-Glutamate + H+ + 5-Phosphoribosylamine  (cytosol)
   Genes: mfj:MFLOJ_42440

87. Phosphoribosylglycinamide Synthetase, EC 6.3.4.13
   5-Phosphoribosylamine + ATP + Glycine => ADP + Phosphate + H+ + GAR  (cytosol)
   Genes: mtw:CQW49_04980 or mfj:MFLOJ_41900

Genes: gct:GC56T3_0826, mshg:MSG_03631, mfj:MFLOJ_46790, lej:ETW24_18910, lep:Lepto7376_4199, mmic:RN08_1798, pgl:PGA2_c31880, beba:BWI17_07395, lep:Lepto7376_3062, mfj:MFLOJ_09710, fri:FraEuI1c_6737, rpm:RSPPHO_00932, ssan:NX02_18145, aba:Acid345_2395, mfj:MFLOJ_05680, mfj:MFLOJ_49290, sil:SPO3455, mli:MULP_04547, rhl:LPU83_pLPU83d0820, nog:GKE62_09715, mfj:MFLOJ_47380, msa:Mycsm_03915, mmc:Mmcs_1543, spkc:KC8_06955, lfs:HFV01_24045, mfj:MFLOJ_39860, mxa:MXAN_4545, sedi:EBB79_24325, mshg:MSG_02284, mter:4434518_01034, mfj:MFLOJ_50180, mfj:MFLOJ_08180, msm:MSMEG_0228, bof:FQV39_14950, sok:D0B54_19505, mets:DK389_24730, rbm:TEF_07415, oxy:HCG48_15465, msl:Msil_1887, ter:Tery_3412, emx:FKV68_21460, rca:Rcas_2253, msm:MSMEG_3780, bok:DM82_134, rli:RLO149_c040710, sals:SLNWT_0596, drm:Dred_1901, ape:APE_2080.1, mfj:MFLOJ_22630, plap:EAO79_07060, apb:SAR116_1362, mmal:CKJ54_13250, mfj:MFLOJ_13130, cau:Caur_0616, pdj:D0907_03955, mfj:MFLOJ_23490, mfj:MFLOJ_23500, mfv:Mfer_0194, mfj:MFLOJ_06250, mfj:MFLOJ_27590, crd:CRES_1615, mfj:MFLOJ_46840, tco:Theco_2395, tth:TT_C1859, amq:AMETH_3082, sxi:SXIM_02180, mshg:MSG_03820, mno:Mnod_1799, bomb:GT348_07960, mfj:MFLOJ_48440, bgq:X265_06795, mfj:MFLOJ_49620, mfj:MFLOJ_49630, pmob:HG718_01310, bbt:BBta_6984, pcay:FRD00_13355, aol:S58_11700, mshg:MSG_00584, pzi:CWO85_01355, mfj:MFLOJ_30730, mfj:MFLOJ_30800, mkr:MKOR_38700, mxe:MYXE_34590, mid:MIP_07333, mfj:MFLOJ_18070, mana:MAMMFC1_02834, aaxa:NCTC10138_00241, pfib:PI93_011165, mfj:MFLOJ_33450, kfv:AS188_15170, tuz:TUZN_1010, gps:C427_1952, pzu:PHZ_p0146, cup:BKK80_22085, nga:Ngar_c22130, cfm:BJL90_02685, mft:XA26_40940, mshg:MSG_03145, cap:CLDAP_21170, noa:BKM31_17980, mfj:MFLOJ_53800, fsy:FsymDg_3445, gba:J421_5144, nfa:NFA_6820, stre:GZL_08358, mfj:MFLOJ_22260, pig:EGT29_18240, syf:Synpcc7942_2454, mfj:MFLOJ_40020, mfj:MFLOJ_12850, mxe:MYXE_04530, gmr:GmarT_00540, tpty:NCTC11468_01923, mfj:MFLOJ_07250, cfus:CYFUS_007428, pvn:A7sIIA15_03470, mpa:MAP_1123, mfj:MFLOJ_29010, mfj:MFLOJ_45740, mfj:MFLOJ_25210, mfj:MFLOJ_01160, mfj:MFLOJ_42450, mfj:MFLOJ_52350, mfj:MFLOJ_29830, mchi:AN480_03390, mtw:CQW49_04980, mfj:MFLOJ_41900, pra:PALO_01055, mfj:MFLOJ_41980, mfj:MFLOJ_22250, bana:BARAN1_0251, gee:GM3708_2048, abaw:D5400_19580, hco:LOKO_01542, taci:TDSAC_1210, phar:NCTC13077_01589, rpon:G3256_01580, mfj:MFLOJ_23310, mfj:MFLOJ_23360, mfj:MFLOJ_45750, mfj:MFLOJ_09790, mlp:MLM_2537, mfj:MFLOJ_22750, mfj:MFLOJ_12840, mfj:MFLOJ_41950, mfj:MFLOJ_42440

Subsystem: Purine metabolism